One subsystem of Published model iVM679, a genome-scale metabolic model of an organism that the file does not name: 1 reaction.
The model file names no subsystems; reactions are grouped by the subsystem or pathway that their identifiers have in BiGG, VMH, KEGG or MetaCyc, so a group may be only a fragment of its pathway.

1. pyruvate dehydrogenase - FMN dependent
   coa + fmn + h + pyr -> accoa + co2 + fmnh2  (cytoplasm)

Subsystem: Glycolysis